# Cardiolipin Biosynthesis CL(18:4(6Z,9Z,12Z,15Z)/22:6(4Z,7Z,10Z,13Z,16Z,19Z)/20:3(11Z,14Z,17Z)/16:1(9Z)) (SMP0255968)

Organism: Homo sapiens
Category: Metabolite Pathway / Metabolic

## Summary
Cardiolipin (CL) is an important component of the inner mitochondrial membrane where it constitutes about 20% of the total lipid composition. It is essential for the optimal function of numerous enzymes that are involved in mitochondrial energy metabolism (Wikipedia). Cardiolipin biosynthesis occurs mainly in the mitochondria, but there also exists an alternative synthesis route for CDP-diacylglycerol that takes place in the endoplasmic reticulum. This second route may supplement this pathway. All membrane-localized enzymes are coloured dark green in the image. First, dihydroxyacetone phosphate (or glycerone phosphate) from glycolysis is used by the cytosolic enzyme glycerol-3-phosphate dehydrogenase [NAD(+)] to synthesize sn-glycerol 3-phosphate. Second, the mitochondrial outer membrane enzyme glycerol-3-phosphate acyltransferase esterifies an acyl-group to the sn-1 position of sn-glycerol 3-phosphate to form 1-acyl-sn-glycerol 3-phosphate (lysophosphatidic acid or LPA). Third, the enzyme 1-acyl-sn-glycerol-3-phosphate acyltransferase converts LPA into phosphatidic acid (PA or 1,2-diacyl-sn-glycerol 3-phosphate) by esterifying an acyl-group to the sn-2 position of the glycerol backbone. PA is then transferred to the inner mitochondrial membrane to continue cardiolipin synthesis. Fourth, magnesium-dependent phosphatidate cytidylyltransferase catalyzes the conversion of PA into CDP-diacylglycerol. Fifth, CDP-diacylglycerol--glycerol-3-phosphate 3-phosphatidyltransferase synthesizes phosphatidylglycerophosphate (PGP). Sixth, phosphatidylglycerophosphatase and protein-tyrosine phosphatase dephosphorylates PGP to form phosphatidylglycerol (PG). Last, cardiolipin synthase catalyzes the synthesis of cardiolipin by transferring a phosphatidyl group from a second CDP-diacylglycerol to PG. It requires a divalent metal cation cofactor.

## Reactions among these elements
1. Dihydroxyacetone phosphate + NADH => Glycerol 3-phosphate + NAD; enzyme: Glycerol-3-phosphate dehydrogenase [NAD(+)], cytoplasmic (GPD1)
2. Stearidonoyl-CoA + Glycerol 3-phosphate => Coenzyme A + LysoPA(18:4(6Z,9Z,12Z,15Z)/0:0); enzyme: Glycerol-3-phosphate acyltransferase (GPAM)
3. LysoPA(18:4(6Z,9Z,12Z,15Z)/0:0) + Docosahexaenoyl-CoA => Coenzyme A + PA(18:4(6Z,9Z,12Z,15Z)/22:6(4Z,7Z,10Z,13Z,16Z,19Z)); enzyme: 1-Acyl-sn-glycerol-3-phosphate acyltransferase epsilon

## Proteins
Glycerol-3-phosphate dehydrogenase [NAD(+)], cytoplasmic (GPD1, P21695); 1-Acyl-sn-glycerol-3-phosphate acyltransferase epsilon (AGPAT5, Q9NUQ2); Phosphatidate cytidylyltransferase 2 (CDS2, O95674); CDP-diacylglycerol--glycerol-3-phosphate 3-phosphatidyltransferase, mitochondrial (PGS1, Q32NB8); Phosphatidylglycerophosphatase and protein-tyrosine phosphatase 1 (PTPMT1, Q8WUK0); Cardiolipin synthase (CRLS1, Q9UJA2); Glycerol-3-phosphate acyltransferase

## Genes in the diagram
GPAM

## Metabolites
Coenzyme A; Cytidine monophosphate; Cytidine triphosphate; Dihydroxyacetone phosphate; Docosahexaenoyl-CoA; Glycerol 3-phosphate; Hydrogen Ion; LysoPA(18:4(6Z,9Z,12Z,15Z)/0:0); NAD; NADH; PA(18:4(6Z,9Z,12Z,15Z)/22:6(4Z,7Z,10Z,13Z,16Z,19Z)); PG(16:0/16:0); Phosphate; Pyrophosphate; Stearidonoyl-CoA; Water

## References
PMID 16678169, PMID 21173190, PMID 22409430, PMID 18238778, PMID 24549054, PMID 7772607, PMID 14702039, PMID 17974005